Biosynthesis of type II polyketide backbone - Streptomyces sp. PBH53
KEGG pathway stpb01056
Organism: Streptomyces sp. PBH53 (Prokaryotes > Bacteria > Actinomycetota > Streptomyces)
The steps and any description are KEGG's general ones. This genome's genes are matched to them by orthology.
Class: Metabolism > Metabolism of terpenoids and polyketides

Reactions:
  Malonyl-CoA => 3,5,7,9,11,13,15-Heptaoxo-hexadecanoyl-[acp]. 8 Malonyl-CoA + Acyl-carrier protein <=> 3,5,7,9,11,13,15-Heptaoxo-hexadecanoyl-[acp] + 8 CO2 + 8 CoA (R09258, EC 2.3.1.-). Catalysed by minimal PKS ketosynthase (KS/KS alpha): QR97_20400, QR97_38780; minimal PKS chain-length factor (CLF/KS beta): QR97_20405, QR97_38785; minimal PKS acyl carrier protein: QR97_20410, QR97_28995, QR97_38685.
  3,5,7,9,11,13,15-Heptaoxo-hexadecanoyl-[acp] <=> 7,9,12-Octaketide intermediate 1 (R09259). Catalysed by minimal PKS ketosynthase (KS/KS alpha): QR97_20400, QR97_38780; minimal PKS chain-length factor (CLF/KS beta): QR97_20405, QR97_38785; minimal PKS acyl carrier protein: QR97_20410, QR97_28995, QR97_38685.
  7,9,12-Octaketide intermediate 1 => 7,9,12-Octaketide intermediate 2. 7,9,12-Octaketide intermediate 1 + NADPH + H+ <=> 7,9,12-Octaketide intermediate 2 + NADP+ (R09262, EC 1.1.1.-). Catalysed by ketoreductase: QR97_20455, QR97_38690.
  Malonamoyl-[acyl-carrier protein] + Malonyl-CoA => 18-Carbamoyl-3,5,7,9,11,13,15,17-octaoxooctadecanoyl-[acp]. Malonamoyl-[acyl-carrier protein] + 8 Malonyl-CoA <=> 18-Carbamoyl-3,5,7,9,11,13,15,17-octaoxooctadecanoyl-[acp] + 8 CO2 + 8 CoA (R11516, EC 2.3.1.260). Catalysed by minimal PKS ketosynthase (KS/KS alpha): QR97_20400, QR97_38780; minimal PKS chain-length factor (CLF/KS beta): QR97_20405, QR97_38785; minimal PKS acyl carrier protein: QR97_20410, QR97_28995, QR97_38685.
  18-Carbamoyl-3,5,7,9,11,13,15,17-octaoxooctadecanoyl-[acp] => C-9 Reduced nonaketamide. 18-Carbamoyl-3,5,7,9,11,13,15,17-octaoxooctadecanoyl-[acp] + NADPH + H+ <=> C-9 Reduced nonaketamide + NADP+ (R06642, EC 1.1.1.-). Catalysed by ketoreductase: QR97_20455, QR97_38690.
  Malonyl-CoA => 3,5,7,9,11,13,15,17,19-Nonaoxo-eicosanoyl-[acp]. 10 Malonyl-CoA + Acyl-carrier protein <=> 3,5,7,9,11,13,15,17,19-Nonaoxo-eicosanoyl-[acp] + 10 CO2 + 10 CoA (R06643, EC 2.3.1.235, 2.3.1.-). Catalysed by minimal PKS ketosynthase (KS/KS alpha): QR97_20400, QR97_38780; minimal PKS chain-length factor (CLF/KS beta): QR97_20405, QR97_38785; minimal PKS acyl carrier protein: QR97_20410, QR97_28995, QR97_38685.
  7,9,12-Decaketide intermediate 1 => 7,9,12-Decaketide intermediate 2. 7,9,12-Decaketide intermediate 1 + NADPH + H+ <=> 7,9,12-Decaketide intermediate 2 + NADP+ (R09263, EC 1.1.1.-). Catalysed by ketoreductase: QR97_20455, QR97_38690.
  3,5,7,9,11,13,15,17,19-Nonaoxo-eicosanoyl-[acp] => 7,12-Decaketide intermediate 1. 3,5,7,9,11,13,15,17,19-Nonaoxo-eicosanoyl-[acp] <=> 7,12-Decaketide intermediate 1 + H2O (R09268, EC 4.2.1.-). Catalysed by C7-C12 aromatase (ARO/CYC): QR97_20385, QR97_38830.
  Acetyl-CoA + Malonyl-CoA => 3,5,7,9,11,13,15-Heptaoxo-hexadecanoyl-[acp]. Acetyl-CoA + 7 Malonyl-CoA + Acyl-carrier protein <=> 3,5,7,9,11,13,15-Heptaoxo-hexadecanoyl-[acp] + 7 CO2 + 7 CoA (R06635, EC 2.3.1.-). Catalysed by minimal PKS ketosynthase (KS/KS alpha): QR97_20400, QR97_38780; minimal PKS chain-length factor (CLF/KS beta): QR97_20405, QR97_38785; minimal PKS acyl carrier protein: QR97_20410, QR97_28995, QR97_38685.
  Butanoyl-CoA + Malonyl-CoA => 3,5,7,9,11,13,15-Heptaoxo-octadecanoyl-[acp]. Butanoyl-CoA + 7 Malonyl-CoA + Acyl-carrier protein <=> 3,5,7,9,11,13,15-Heptaoxo-octadecanoyl-[acp] + 7 CO2 + 7 CoA (R06637, EC 2.3.1.-). Catalysed by minimal PKS ketosynthase (KS/KS alpha): QR97_20400, QR97_38780; minimal PKS chain-length factor (CLF/KS beta): QR97_20405, QR97_38785; minimal PKS acyl carrier protein: QR97_20410, QR97_28995, QR97_38685.
  Malonyl-CoA + Propanoyl-CoA => 3,5,7,9,11,13,15,17,19-Nonaoxo-henicosanoyl-[acp]. Propanoyl-CoA + 9 Malonyl-CoA + Acyl-carrier protein <=> 3,5,7,9,11,13,15,17,19-Nonaoxo-henicosanoyl-[acp] + 9 CO2 + 9 CoA (R06644, EC 2.3.1.-). Catalysed by minimal PKS ketosynthase (KS/KS alpha): QR97_20400, QR97_38780; minimal PKS chain-length factor (CLF/KS beta): QR97_20405, QR97_38785; minimal PKS acyl carrier protein: QR97_20410, QR97_28995, QR97_38685.
  Links 7,9,12-Decaketide intermediate 4 and 7,9,12-Decaketide intermediate 5. 7,9,12-Decaketide intermediate 4 + NADPH + H+ <=> 7,9,12-Decaketide intermediate 5 + NADP+ (R09264, EC 1.1.1.-). Catalysed by ketoreductase: QR97_20455, QR97_38690.
  Butanoyl-CoA + Malonyl-CoA => 3,5,7,9,11,13,15,17,19-Nonaoxo-docosanoyl-[acp]. Butanoyl-CoA + 9 Malonyl-CoA + Acyl-carrier protein <=> 3,5,7,9,11,13,15,17,19-Nonaoxo-docosanoyl-[acp] + 9 CO2 + 9 CoA (R06645, EC 2.3.1.-). Catalysed by minimal PKS ketosynthase (KS/KS alpha): QR97_20400, QR97_38780; minimal PKS chain-length factor (CLF/KS beta): QR97_20405, QR97_38785; minimal PKS acyl carrier protein: QR97_20410, QR97_28995, QR97_38685.

Compounds on the reference map, across all species:
Acetyl-CoA; Malonyl-CoA; Propanoyl-CoA; Butanoyl-CoA; 3,5,7,9,11,13,15-Heptaoxo-hexadecanoyl-[acp]; 3,5,7,9,11,13,15-Heptaoxo-octadecanoyl-[acp]; 3,5,7,9,11,13,15,17,19-Nonaoxo-eicosanoyl-[acp]; 3,5,7,9,11,13,15,17,19-Nonaoxo-henicosanoyl-[acp]; 3,5,7,9,11,13,15,17,19-Nonaoxo-docosanoyl-[acp]; 18-Carbamoyl-3,5,7,9,11,13,15,17-octaoxooctadecanoyl-[acp]; C-9 Reduced nonaketamide; Nonaketamide monocyclic intermediate; 7,9,12-Octaketide intermediate 1; 7,9,12-Octaketide intermediate 2; 7,9,12-Octaketide intermediate 3; 7,9,12-Decaketide intermediate 1; 7,9,12-Decaketide intermediate 2; 7,9,12-Decaketide intermediate 3; 7,9,12-Decaketide intermediate 4; 7,9,12-Decaketide intermediate 5; 7,9,12-Decaketide intermediate 6; 7,12-Decaketide intermediate 1; 9,14-Decaketide intermediate 1; Malonamoyl-[acyl-carrier protein]

Modules complete in this genome:
  Type II polyketide backbone biosynthesis, acyl-CoA + malonyl-CoA => polyketide (M00778)

Related pathways:
  Tetracycline biosynthesis; Valine, leucine and isoleucine degradation; Pyruvate metabolism; Butanoate metabolism; Biosynthesis of type II polyketide products
